One subsystem of L_lactis_310 (DriesClose/Validation-PaRMMoSaHN), a genome-scale metabolic model of an organism or community that the file does not name: 3 reactions and 1 gene.

1. Dimethylallyl-diphosphate:isopentenyl-diphosphate, EC 2.5.1.1
   Isopentenyldiphosphate + DMAPP <-> PPi + H+ + Geranyldiphosphate  (cytosol)
   Genes: MAHDIM_05035

2. Geranyl-diphosphate:isopentenyl-diphosphate geranyltrans-transferase, EC 2.5.1.10
   Isopentenyldiphosphate + Geranyldiphosphate -> PPi + H+ + Farnesyldiphosphate  (cytosol)
   Genes: MAHDIM_05035

3. trans,trans-Farnesyl-diphosphate:isopentenyl-diphosphate farnesyltranstransferase, EC 2.5.1.29
   Isopentenyldiphosphate + Farnesyldiphosphate -> PPi + H+ + Geranylgeranyl diphosphate  (cytosol)
   Genes: MAHDIM_05035

Subsystem: stellatic acid biosynthesis